One subsystem of 1639.993 (emmamglass/PATHGENN), a genome-scale metabolic model of Listeria monocytogenes: 14 reactions and 13 genes.
The model file names no subsystems; reactions are grouped by the subsystem or pathway that their identifiers have in BiGG, VMH, KEGG or MetaCyc, so a group may be only a fragment of its pathway.
Gene identifiers with a prefix, such as lmo:lmo1985, appear to be sequence matches in KEGG and can belong to other species.

reaction | equation | compartment | EC | gene rule | PMID
Acetolactate Synthase | 2 Pyruvate + H+ -> ALCTT + CO2 | cytosol | 2.2.1.6 | lmo:lmo1985 or lmo:lmo1984 or lmn:LM5578_2208 | -
2,3-Dihydroxy-3-Methylbutanoate:Nadp+ Oxidoreductase (Isomerizing) | NADPH + H+ + ALCTT <-> 2,3-Dihydroxy-isovalerate + NADP | cytosol | 1.1.1.86 | lmt:LMRG_01134 | -
2,3-Dihydroxy-3-methylbutanoate hydro-lyase | 2,3-Dihydroxy-isovalerate -> H2O + 3-Methyl-2-oxobutanoate | cytosol | 4.2.1.9 | lmo:lmo1983 | -
3-CH3-2-OXOBUTANOATE-OH-CH3-XFER-RXN | H2O + 3-Methyl-2-oxobutanoate + 5-10-Methylenetetrahydrofolate <-> 2-Dehydropantoate + Tetrahydrofolate | cytosol | 2.1.2.11 | lmo:lmo1902 | -
(R)-Pantoate:NADP+ 2-oxidoreductase | NADP + Pantoate <-> NADPH + H+ + 2-Dehydropantoate | cytosol | 1.1.1.169 | lmt:LMRG_01195 | -
CoA:apo-[acyl-carrier-protein] pantetheinephosphotransferase | apo-ACP + CoA <-> Adenosine 3-5-bisphosphate + ACP | cytosol | 2.7.8.-, 2.7.8.7 | lmo:lmo0885 | -
ATP:pantothenate 4'-phosphotransferase | Pantetheine + ATP <-> Phosphopantetheine + ADP + H+ | cytosol | 2.7.1.33, 2.7.1.34 | lmt:LMRG_02643 or lmo:lmo0922 | -
Pantetheine-Phosphate Adenylyltransferase | ATP + Phosphopantetheine -> PPi + Dephospho-CoA | cytosol | 2.7.7.3 | lmt:LMRG_01202 | -
Dephospho-Coa Kinase | Dephospho-CoA + ATP -> ADP + CoA + H+ | cytosol | 2.7.1.24 | lmt:LMRG_01404 | -
ATP:pantothenate 4'-phosphotransferase | N-Pantothenoylcysteine + ATP <-> (R)-4'-Phosphopantothenoyl-L-cysteine + ADP + H+ | cytosol | 2.7.1.33 | lmt:LMRG_02643 or lmo:lmo0922 | -
N-[(R)-4'-Phosphopantothenoyl]-L-cysteine carboxy-lyase | (R)-4'-Phosphopantothenoyl-L-cysteine + H+ -> CO2 + Phosphopantetheine | cytosol | 4.1.1.36 | lmo:lmo1825 | -
ATP:pantothenate 4-phosphotransferase | PAN [extracellular] + H2O [cytosol] + ATP [cytosol] -> ADP [cytosol] + Phosphate [cytosol] + H+ [cytosol] + PAN [cytosol] | several | - | - | -
ATP:pantothenate 4'-phosphotransferase | ATP + PAN <-> 4-phosphopantothenate + ADP + H+ | cytosol | 2.7.1.33 | lmt:LMRG_02643 or lmo:lmo0922 | -
(R)-4'-Phosphopantothenate:L-Cysteine Ligase | 4-phosphopantothenate + CTP + L-Cysteine -> PPi + CMP + 2 H+ + (R)-4'-Phosphopantothenoyl-L-cysteine | cytosol | 6.3.2.5 | lmo:lmo1825 | -

Genes: lmo:lmo1985, lmo:lmo1984, lmn:LM5578_2208, lmt:LMRG_01134, lmo:lmo1902, lmo:lmo0885, lmt:LMRG_02643, lmo:lmo0922, lmt:LMRG_01195, lmt:LMRG_01404, lmo:lmo1825, lmt:LMRG_01202, lmo:lmo1983

Subsystem: Pantothenate and CoA biosynthesis